495.31 (emmamglass/Bacterial_Pathogens_GENRE_Database): Vitamin B6 metabolism
Organism: Neisseria elongata
13 reactions and 8 genes.
The model file names no subsystems; reactions are grouped by the subsystem or pathway that their identifiers have in BiGG, VMH, KEGG or MetaCyc, so a group may be only a fragment of its pathway.
Identifiers like nel:NELON_08190 are KEGG genes, often of other species, which seem to stand in for this genome's matching genes.

1. O-Phospho-4-hydroxy-L-threonine phospho-lyase (adding water) (rxn03446_c), EC 4.2.3.1
   4-(Phosphonooxy)-threonine + H2O => 4-Hydroxy-L-threonine + Phosphate  (cytosol)
   Genes: nel:NELON_08190

2. O-Phospho-4-hydroxy-L-threonine:2-oxoglutarate aminotransferase (rxn03445_c), EC 2.6.1.52
   4-(Phosphonooxy)-threonine + 2-Oxoglutarate <=> 2-Oxo-3-hydroxy-4-phosphobutanoate + L-Glutamate  (cytosol)
   Genes: nel:NELON_02710

3. R07456 (rxn15678_c)
   Pyridoxal phosphate + L-Glutamate => L-Glutamine + Glyceraldehyde3-phosphate + D-Ribulose5-phosphate  (cytosol)
   Genes: caqu:CAQU_07105

4. 4-phospho-D-erythronate:NAD+ 2-oxidoreductase (rxn02939_c), EC 1.1.1.290
   4-Phosphoerythronate + NAD <=> 2-Oxo-3-hydroxy-4-phosphobutanoate + NADH + H+  (cytosol)

5. 1.4.3.5 (Plastidal) (rxn31960_c)
   Pyridoxamine phosphate + H2O + O2 => NH3 + Pyridoxal phosphate + H2O2  (cytosol)
   Genes: mpli:E1742_13285 or nel:NELON_03725

6. Pyridoxine:oxygen oxidoreductase (deaminating) (rxn01252_c), EC 1.1.3.12, 1.4.3.5
   Pyridoxol + O2 => Pyridoxal + H2O2  (cytosol)
   Genes: mpli:E1742_13285 or nel:NELON_03725

7. Pyridoxamine:oxygen oxidoreductase (deaminating) (rxn01251_c), EC 1.4.3.5
   PM + H2O + O2 => NH3 + H2O2 + Pyridoxal  (cytosol)
   Genes: mpli:E1742_13285 or nel:NELON_03725

8. NAD-dependent threonine 4-phosphate dehydrogenase (rxn03951_c), EC 1.1.1.262
   NAD + 4-(Phosphonooxy)-threonine <=> 2-Amino-3-oxo-4-phosphonooxybutyrate + NADH + H+  (cytosol)
   Genes: nel:NELON_00475

9. rxn05116 (rxn05116_c)
   H+ + 2-Amino-3-oxo-4-phosphonooxybutyrate => CO2 + 3-Amino-2-oxopropyl phosphate  (cytosol)
   Genes: nel:NELON_00475

10. pyridoxine 5'-phosphate synthase (rxn04070_c), EC 2.6.99.2
   3-Amino-2-oxopropyl phosphate + 1-deoxy-D-xylulose5-phosphate => Pyridoxine phosphate + 2 H2O + Phosphate + H+  (cytosol)
   Genes: ctt:CtCNB1_0984 or nel:NELON_07220

11. 1.4.3.5 (Plastidal) (rxn38693_c)
   O2 + Pyridoxine phosphate => Pyridoxal phosphate + H2O2  (cytosol)
   Genes: mpli:E1742_13285 or nel:NELON_03725

12. Atp:Pyridoxine 5'-Phosphotransferase (rxn01396_c), EC 2.7.1.-, 2.7.1.35
   ATP + Pyridoxol <=> ADP + H+ + Pyridoxine phosphate  (cytosol)

13. D-erythrose 4-phosphate:NAD+ oxidoreductase (rxn01331_c), EC 1.2.1.72
   H2O + NAD + D-Erythrose4-phosphate <=> 4-Phosphoerythronate + NADH + 2 H+  (cytosol)

Genes: nel:NELON_08190, nel:NELON_02710, caqu:CAQU_07105, ctt:CtCNB1_0984, nel:NELON_07220, mpli:E1742_13285, nel:NELON_03725, nel:NELON_00475